Central Metabolism in an organism or community that the file does not name
Subsystem of iCTH664 (maranasgroup/iCTH669), a genome-scale metabolic model of an organism or community that the file does not name. It holds 3 reactions and 15 genes.
The model file names no subsystems; reactions are grouped by the subsystem or pathway that their identifiers have in BiGG, VMH, KEGG or MetaCyc, so a group may be only a fragment of its pathway.

1. Pyruvate,phosphate dikinase (PPDK), EC 2.7.9.1
   AMP_c + H plus c + Phosphoenolpyruvate_c + PPi_c ⇌ ATP_c + Phosphate_c + Pyruvate_c  (cytosol)
   Genes: GenBank_pyruvate,_phosphate_dikinase_Clo1313_0949

2. Pyruvate-ferredoxin oxidoreductase (POR), EC 1.2.7.1, 1.2.7.-
   CoA_c + 2 Oxidizedferredoxin_c + Pyruvate_c → Acetyl CoA c + CO2_c + 2 Reducedferredoxin_c + H plus c  (cytosol)
   Genes: GenBank_pyruvate_flavodoxin/ferredoxin_oxidoreductase_domain_protein_Clo1313_0022 or GenBank_pyruvate_flavodoxin/ferredoxin_oxidoreductase_domain_protein_Clo1313_0384 or GenBank_pyruvate_ferredoxin/flavodoxin_oxidoreductase_Clo1313_0673 or GenBank_thiamine_pyrophosphate_TPP__binding_domain__containing_protein_Clo1313_0023 or GenBank_thiamine_pyrophosphate_TPP__binding_domain__containing_protein_Clo1313_0385 or GenBank_pyruvate_ferredoxin/flavodoxin_oxidoreductase,_delta_subunit_Clo1313_0021 or GenBank_pyruvate_ferredoxin/flavodoxin_oxidoreductase,_delta_subunit_Clo1313_0383 or GenBank_pyruvate/ketoisovalerate_oxidoreductase,_gamma_subunit_Clo1313_0020 or GenBank_pyruvate/ketoisovalerate_oxidoreductase,_gamma_subunit_Clo1313_0382 or GenBank_pyruvate_flavodoxin/ferredoxin_oxidoreductase_domain_protein_Clo1313_1354 or GenBank_Pyruvate/ketoisovalerate_oxidoreductase,_catalytic_domain_Clo1313_1356

3. 1,3-propanediol dehydrogenase (13PPDH), EC 1.1.1.202
   3 Hydroxypropanal c + H plus c + NADH_c → 1 3 Propanediol c + NAD_c  (cytosol)
   Genes: GenBank_iron__containing_alcohol_dehydrogenase_Clo1313_1827 or GenBank_iron__containing_alcohol_dehydrogenase_Clo1313_1798 or GenBank_iron__containing_alcohol_dehydrogenase_Clo1313_2130